AGORA2 Escherichia coli C639 08: Phenylalanine metabolism
Organism: Escherichia coli C639 08
21 reactions and 28 genes.

reaction | equation | compartment | EC | gene rule | PMID
DDPA: 3-deoxy-D-arabino-heptulosonate 7-phosphate synthetase | D-Erythrose 4-phosphate + H2O + Phosphoenolpyruvate -> 2-Dehydro-3-deoxy-D-arabino-heptonate 7-phosphate + phosphate | cytosol | 4.1.2.15 | (ECC63908_RS24015 or ECC63908_RS22035 or ECC63908_RS16130) and unknown genes | -
DHQS: 3-dehydroquinate synthase | 2-Dehydro-3-deoxy-D-arabino-heptonate 7-phosphate -> 3-Dehydroquinate + phosphate | cytosol | 4.2.3.4 | WP_000439850.1 or ECC63908_RS13180 | -
DHQTi: 3-dehydroquinate dehydratase, irreversible | 3-Dehydroquinate -> 3-Dehydroshikimate + H2O | cytosol | 4.2.1.10 | ECC63908_RS16195 | -
SHK3Dr: shikimate dehydrogenase | 3-Dehydroshikimate + H+ + NADPH <-> NADP+ + Shikimate | cytosol | 1.1.1.25 | ECC63908_RS15920 or ECC63908_RS16200 or WP_000451233.1 or WP_000383469.1 | -
SHK3OR: shikimate:NAD+ 3-oxidoreductase | NAD+ + Shikimate <-> 3-Dehydroshikimate + H+ + NADH | cytosol | - | WP_000383469.1 | -
SHKK: shikimate kinase | ATP + Shikimate -> ADP + H+ + Shikimate 5-phosphate | cytosol | 2.7.1.71 | 1126911.3.1975_3.peg or 1126911.3.2624_1.peg | -
PSCVT: 3-phosphoshikimate 1-carboxyvinyltransferase | Phosphoenolpyruvate + Shikimate 5-phosphate <-> 5-O-(1-Carboxyvinyl)-3-phosphoshikimate + phosphate | cytosol | 2.5.1.19 | 1126911.3.486.peg | -
CHORS: chorismate synthase | 5-O-(1-Carboxyvinyl)-3-phosphoshikimate -> chorismate + phosphate | cytosol | 4.2.3.5 | 1126911.3.1409_9.peg | -
CHORM: chorismate mutase | chorismate -> Prephenate | cytosol | 5.4.99.5 | 1126911.3.431_10.peg or 1126911.3.4681_10_13.peg or 1126911.3.4682_10_23.peg | -
LAGAT: L-arogenate aminotransferase | L-Arogenate + 2-Oxoglutarate <-> L-glutamate + Prephenate | cytosol | - | ECC63908_RS20445 or WP_032231720.1 | -
DHPHEOGAT: 3,4-Dihydroxy-L-phenylalanine:2-oxoglutarate aminotransferase | 2 L-dopa + 2 2-Oxoglutarate <-> 2 3-(4-hydroxyphenyl)pyruvate + 2 L-glutamate + O2 | cytosol | - | WP_000057159.1 | -
PHETA1: Phenylalanine Transaminase | 2-Oxoglutarate + L-phenylalanine <-> L-glutamate + keto-phenylpyruvate | cytosol | 2.6.1.1, 2.6.1.42, 2.6.1.5, 2.6.1.57, 2.6.1.58, 2.6.1.9 | 1126911.3.3309_21.peg or 1126911.3.4120_20.peg or 1126911.3.506_21.peg or 1126911.3.7_21.peg or 1126911.3.859_16.peg | -
PPOR: Phenylpyruvate:Oxygen Oxidoreductase (Hydroxylating, Decarboxylating) | O2 + keto-phenylpyruvate -> 2-Hydroxyphenylacetate + CO2 | cytosol | 1.13.11.27 | ECC63908_RS14565 or ECC63908_RS14565 | -
LARGNAT: L-arogenate:2-oxoglutarate aminotransferase | L-Arogenate + Oxaloacetate <-> L-aspartate + Prephenate | cytosol | 2.6.1.57 | 1126911.3.3309_21.peg or 1126911.3.4120_20.peg or 1126911.3.506_21.peg or 1126911.3.7_21.peg or 1126911.3.859_16.peg | -
PPNDH: prephenate dehydratase | H+ + Prephenate -> CO2 + H2O + keto-phenylpyruvate | cytosol | 4.2.1.51 | 1126911.3.4681_10_13.peg | -
QUI3OR: L-quinate:NADP+ 3-oxidoreductase | NADP+ + Quinate <-> 3-Dehydroquinate + H+ + NADPH | cytosol | - | WP_000383469.1 | -
QUI5OR: Quinate:NAD+ 5-oxidoreductase | NAD+ + Quinate <-> 3-Dehydroquinate + H+ + NADH | cytosol | - | WP_000383469.1 | -
PACCOAL: Phenylacetate Coenzyme A Ligase | ATP + CoA + phenylacetate -> AMP + phenylacetyl-CoA(4-) + Diphosphate | cytosol | 6.2.1.30 | - | -
PHACOAO: predicted multicomponent oxygenase/reductase subunit for phenylacetic acid degradation | H2O + O2 + phenylacetyl-CoA(4-) -> cis-dihydrodiol derivative of phenylacetyl-CoA | cytosol | 1.14.13.149 | - | -
KACOAT2: Beta-ketoadipyl-CoA thiolase | CoA + cis-dihydrodiol derivative of phenylacetyl-CoA + H2O -> Acetyl-CoA + 3-hydroxyadipyl-CoA | cytosol | 2.3.1.16 | - | -
PHYCBOXL: L-Phenylalanine Carboxy-Lyase | H+ + L-phenylalanine -> CO2 + 2-phenylethanamine | cytosol | 4.1.1.28, 4.1.1.53 | ECC63908_RS14140 or WP_001005586.1 | -